Pathway: Glycolysis / Gluconeogenesis - Polaribacter sp. ALD11
KEGG pathway poa00010
Organism: Polaribacter sp. ALD11 (Prokaryotes > Bacteria > Bacteroidota > Polaribacter)
Projected from a reference pathway through KEGG orthologs, so not all of it need apply to this organism.
Only part of this genome's gene assignments is listed here.
Class: Metabolism > Carbohydrate metabolism

Glycolysis (Embden-Meyerhof pathway), glucose => pyruvate (module M00001, complete in this genome):
Step 1: alpha-D-Glucose => alpha-D-Glucose 6-phosphate. Polyphosphate + alpha-D-Glucose <=> Polyphosphate + alpha-D-Glucose 6-phosphate (R02189, EC 2.7.1.63). Catalysed by polyphosphate glucokinase: CW731_01600.
Step 2: alpha-D-Glucose 6-phosphate <=> D-Fructose 6-phosphate (R13199, EC 5.3.1.9). Catalysed by glucose-6-phosphate isomerase: CW731_09925.
Step 3: D-Fructose 6-phosphate => D-Fructose 1,6-bisphosphate. ATP + D-Fructose 6-phosphate <=> ADP + D-Fructose 1,6-bisphosphate (R00756, EC 2.7.1.11). Catalysed by 6-phosphofructokinase 1: pfkA (CW731_15075).
Step 4: D-Fructose 1,6-bisphosphate <=> Glycerone phosphate + D-Glyceraldehyde 3-phosphate (R01068, EC 4.1.2.13). Catalysed by fructose-bisphosphate aldolase, class II: CW731_08705.
Step 5: Glycerone phosphate <=> D-Glyceraldehyde 3-phosphate. D-Glyceraldehyde 3-phosphate <=> Glycerone phosphate (R01015, EC 5.3.1.1). Catalysed by triosephosphate isomerase (TIM): CW731_08275.
Step 6: D-Glyceraldehyde 3-phosphate <=> 3-Phospho-D-glyceroyl phosphate. D-Glyceraldehyde 3-phosphate + Orthophosphate + NAD+ <=> 3-Phospho-D-glyceroyl phosphate + NADH + H+ (R01061, EC 1.2.1.12). Catalysed by glyceraldehyde 3-phosphate dehydrogenase (phosphorylating): CW731_00050, gap (CW731_15080).
Step 7: 3-Phospho-D-glyceroyl phosphate <=> 3-Phospho-D-glycerate. ATP + 3-Phospho-D-glycerate <=> ADP + 3-Phospho-D-glyceroyl phosphate (R01512, EC 2.7.2.3). Catalysed by phosphoglycerate kinase: pgk (CW731_09860).
Step 8: 3-Phospho-D-glycerate <=> 2-Phospho-D-glycerate. 2-Phospho-D-glycerate <=> 3-Phospho-D-glycerate (R01518, EC 5.4.2.12). Catalysed by 2,3-bisphosphoglycerate-independent phosphoglycerate mutase: CW731_08610.
Step 9: 2-Phospho-D-glycerate <=> Phosphoenolpyruvate. 2-Phospho-D-glycerate <=> Phosphoenolpyruvate + H2O (R00658, EC 4.2.1.11). Catalysed by enolase 1/2/3: CW731_14925.
Step 10: Phosphoenolpyruvate => Pyruvate. ATP + Pyruvate <=> ADP + Phosphoenolpyruvate (R00200, EC 2.7.1.40). Catalysed by pyruvate kinase: pyk (CW731_10345).

Gluconeogenesis, oxaloacetate => fructose-6P (module M00003, complete in this genome):
Step 1: Oxaloacetate => Phosphoenolpyruvate. ATP + Oxaloacetate <=> ADP + Phosphoenolpyruvate + CO2 (R00341, EC 4.1.1.49). Catalysed by phosphoenolpyruvate carboxykinase (ATP): pckA (CW731_00520).
Step 2: Phosphoenolpyruvate <=> 2-Phospho-D-glycerate. Reaction R00658 (CW731_14925), as in step 9 of module M00001.
Step 3: 2-Phospho-D-glycerate <=> 3-Phospho-D-glycerate. Reaction R01518 (CW731_08610), as in step 8 of module M00001.
Step 4: 3-Phospho-D-glycerate <=> 3-Phospho-D-glyceroyl phosphate. Reaction R01512 (pgk), as in step 7 of module M00001.
Step 5: 3-Phospho-D-glyceroyl phosphate <=> D-Glyceraldehyde 3-phosphate. Reaction R01061 (CW731_00050, gap), as in step 6 of module M00001.
Step 6: D-Glyceraldehyde 3-phosphate <=> Glycerone phosphate. Reaction R01015 (CW731_08275), as in step 5 of module M00001.
Step 7: Glycerone phosphate + D-Glyceraldehyde 3-phosphate <=> D-Fructose 1,6-bisphosphate. Reaction R01068 (CW731_08705), as in step 4 of module M00001.
Step 8: D-Fructose 1,6-bisphosphate => D-Fructose 6-phosphate. D-Fructose 1,6-bisphosphate + H2O <=> D-Fructose 6-phosphate + Orthophosphate (R00762, EC 3.1.3.11). Catalysed by fructose-1,6-bisphosphatase I: CW731_12520.

Pyruvate oxidation, pyruvate => acetyl-CoA (module M00307, complete in this genome):
Step 1: Pyruvate + Thiamin diphosphate => 2-(alpha-Hydroxyethyl)thiamine diphosphate. Pyruvate + Thiamin diphosphate <=> 2-(alpha-Hydroxyethyl)thiamine diphosphate + CO2 (R00014, EC 1.2.4.1). Catalysed by pyruvate dehydrogenase E1 component subunit alpha: pdhA (CW731_07375); pyruvate dehydrogenase E1 component subunit beta: CW731_00575.
Step 2: 2-(alpha-Hydroxyethyl)thiamine diphosphate + Enzyme N6-(lipoyl)lysine <=> [Dihydrolipoyllysine-residue acetyltransferase] S-acetyldihydrolipoyllysine + Thiamin diphosphate (R03270, EC 1.2.4.1). Catalysed by pyruvate dehydrogenase E1 component subunit alpha: pdhA; pyruvate dehydrogenase E1 component subunit beta: CW731_00575.
Step 3: [Dihydrolipoyllysine-residue acetyltransferase] S-acetyldihydrolipoyllysine <=> Acetyl-CoA + Enzyme N6-(dihydrolipoyl)lysine. Acetyl-CoA + Enzyme N6-(dihydrolipoyl)lysine <=> CoA + [Dihydrolipoyllysine-residue acetyltransferase] S-acetyldihydrolipoyllysine (R02569, EC 2.3.1.12). Catalysed by pyruvate dehydrogenase E2 component (dihydrolipoyllysine-residue acetyltransferase): CW731_07380.
  Alternative to steps 1-3: Pyruvate => Acetyl-CoA. Pyruvate + CoA + NAD+ <=> Acetyl-CoA + CO2 + NADH + H+ (R00209, EC 1.2.1.104). Catalysed by pyruvate dehydrogenase E1 component subunit alpha: pdhA; pyruvate dehydrogenase E1 component subunit beta: CW731_00575; dihydrolipoyl dehydrogenase: lpdA (CW731_00770), lpdA (CW731_13310); pyruvate dehydrogenase E2 component (dihydrolipoyllysine-residue acetyltransferase): CW731_07380.
Step 4: Enzyme N6-(dihydrolipoyl)lysine <=> Enzyme N6-(lipoyl)lysine. Enzyme N6-(dihydrolipoyl)lysine + NAD+ <=> Enzyme N6-(lipoyl)lysine + NADH + H+ (R07618, EC 1.8.1.4). Catalysed by dihydrolipoyl dehydrogenase: lpdA.

Further reactions:
  alpha-D-Glucose <=> beta-D-Glucose (R01602, EC 5.1.3.3). Catalysed by aldose 1-epimerase: CW731_10090.
  beta-D-Glucose => beta-D-Glucose 6-phosphate. Polyphosphate + beta-D-Glucose <=> Polyphosphate + beta-D-Glucose 6-phosphate (R02187, EC 2.7.1.63). Catalysed by polyphosphate glucokinase: CW731_01600.
  alpha-D-Glucose 6-phosphate <=> beta-D-Glucose 6-phosphate (R02739, EC 5.3.1.9). Catalysed by glucose-6-phosphate isomerase: CW731_09925.
  alpha-D-Glucose 6-phosphate <=> beta-D-Fructose 6-phosphate (R02740, EC 5.3.1.9). Catalysed by glucose-6-phosphate isomerase: CW731_09925.
  D-Glyceraldehyde 3-phosphate => 3-Phospho-D-glycerate. D-Glyceraldehyde 3-phosphate + NADP+ + H2O <=> 3-Phospho-D-glycerate + NADPH + H+ (R01058, EC 1.2.1.9). Catalysed by glyceraldehyde-3-phosphate dehydrogenase (NADP+): CW731_08985.
  Pyruvate <=> Phosphoenolpyruvate. ATP + Pyruvate + H2O <=> AMP + Phosphoenolpyruvate + Orthophosphate (R00199, EC 2.7.9.2). Catalysed by pyruvate, water dikinase: CW731_15345.
  Acetate => Acetyl-CoA. ATP + Acetate + CoA <=> AMP + Diphosphate + Acetyl-CoA (R00235, EC 6.2.1.1). Catalysed by acetyl-CoA synthetase: acs (CW731_09080).
  Acetaldehyde <=> Acetate. Acetaldehyde + NAD+ + H2O <=> Acetate + NADH + H+ (R00710, EC 1.2.1.3). Catalysed by aldehyde dehydrogenase (NAD+): CW731_12345.
  Ethanol <=> Acetaldehyde. Ethanol + NADP+ <=> Acetaldehyde + NADPH + H+ (R00746, EC 1.1.1.2). Catalysed by alcohol dehydrogenase (NADP+): CW731_03025.
  D-Glucose 1-phosphate => alpha-D-Glucose. D-Glucose 1-phosphate + H2O <=> alpha-D-Glucose + Orthophosphate (R00947, EC 3.1.3.10). Catalysed by glucose-1-phosphatase: CW731_15475.
  D-Glucose 1-phosphate <=> alpha-D-Glucose 6-phosphate (R00959, EC 5.4.2.2). Catalysed by phosphoglucomutase: CW731_06045.

Modules complete in this genome:
  Glycolysis, core module involving three-carbon compounds (M00002)
  Gluconeogenesis, oxaloacetate => fructose-6P (M00003)
  Glycolysis (Embden-Meyerhof pathway), glucose => pyruvate (M00001)
  Pyruvate oxidation, pyruvate => acetyl-CoA (M00307)
